# O-Antigen nucleotide sugar biosynthesis - Limnohabitans sp. MORI2
KEGG pathway limm00541
Organism: Limnohabitans sp. MORI2 (Prokaryotes > Bacteria > Betaproteobacteria > Limnohabitans)
Derived from the reference map by orthology, which does not show that the pathway is active here.
Only part of this genome's gene assignments is listed here.
Class: Metabolism > Glycan biosynthesis and metabolism

[ADP-LDmanHep biosynthesis, sedoheptulose-7P => ADP-LDmanHep (module M00064, complete in this genome)]
(1) Sedoheptulose 7-phosphate <=> D-glycero-beta-D-manno-Heptose 7-phosphate (R05645, EC 5.3.1.28). Catalysed by D-sedoheptulose 7-phosphate isomerase: gmhA (LMORI2_01800).
(2) D-glycero-beta-D-manno-Heptose 7-phosphate => D-glycero-beta-D-manno-Heptose 1,7-bisphosphate. Reaction R05646.
(3) D-glycero-beta-D-manno-Heptose 1,7-bisphosphate => D-glycero-beta-D-manno-Heptose 1-phosphate. D-glycero-beta-D-manno-Heptose 1,7-bisphosphate + H2O <=> D-glycero-beta-D-manno-Heptose 1-phosphate + Orthophosphate (R05647, EC 3.1.3.82). Catalysed by D-glycero-D-manno-heptose 1,7-bisphosphate phosphatase: LMORI2_22590.
(4) D-glycero-beta-D-manno-Heptose 1-phosphate => ADP-D-glycero-beta-D-manno-heptose. Reaction R05644.
(5) ADP-D-glycero-beta-D-manno-heptose <=> ADP-L-glycero-beta-D-manno-heptose (R05176, EC 5.1.3.20). Catalysed by ADP-L-glycero-D-manno-heptose 6-epimerase: hldD (LMORI2_08050).

[CMP-KDO biosynthesis, ribulose-5P => CMP-KDO (module M00063, complete in this genome)]
(1) D-Ribulose 5-phosphate <=> D-Arabinose 5-phosphate. Reaction R01530.
(2) D-Arabinose 5-phosphate => 3-Deoxy-D-manno-octulosonate 8-phosphate. 3-Deoxy-D-manno-octulosonate 8-phosphate + Orthophosphate <=> Phosphoenolpyruvate + D-Arabinose 5-phosphate + H2O (R03254, EC 2.5.1.55). Catalysed by 2-dehydro-3-deoxyphosphooctonate aldolase (KDO 8-P synthase): kdsA1 (LMORI2_14340).
(3) 3-Deoxy-D-manno-octulosonate 8-phosphate => 3-Deoxy-D-manno-octulosonate. Reaction R03350.
(4) 3-Deoxy-D-manno-octulosonate => CMP-3-deoxy-D-manno-octulosonate. CTP + 3-Deoxy-D-manno-octulosonate <=> Diphosphate + CMP-3-deoxy-D-manno-octulosonate (R03351, EC 2.7.7.38). Catalysed by 3-deoxy-manno-octulosonate cytidylyltransferase (CMP-KDO synthetase): kdsB (LMORI2_11850).

[GDP-DDmanHep biosynthesis, sedoheptulose-7P => GDP-DDmanHep (module M01028, partly present)]
(1) Sedoheptulose 7-phosphate <=> D-glycero-alpha-D-manno-Heptose 7-phosphate (R09769, EC 5.3.1.28). Catalysed by D-sedoheptulose 7-phosphate isomerase: gmhA.
(2) D-glycero-alpha-D-manno-Heptose 7-phosphate => D-glycero-alpha-D-manno-Heptose 1,7-bisphosphate. Reaction R09770.
(3) D-glycero-alpha-D-manno-Heptose 1,7-bisphosphate => D-glycero-alpha-D-manno-Heptose 1-phosphate. D-glycero-alpha-D-manno-Heptose 1,7-bisphosphate + H2O <=> D-glycero-alpha-D-manno-Heptose 1-phosphate + Orthophosphate (R09771, EC 3.1.3.83). Catalysed by D-glycero-D-manno-heptose 1,7-bisphosphate phosphatase: LMORI2_22590.
(4) D-glycero-alpha-D-manno-Heptose 1-phosphate => GDP-D-glycero-alpha-D-manno-heptose. Reaction R09772.

[Further reactions]
dTDP-glucose => dTDP-4-oxo-6-deoxy-D-glucose. dTDP-glucose <=> dTDP-4-oxo-6-deoxy-D-glucose + H2O (R06513, EC 4.2.1.46). Catalysed by dTDP-glucose 4,6-dehydratase: rmlB (LMORI2_02810).
GDP-mannose => GDP-4-dehydro-6-deoxy-D-mannose. GDP-mannose <=> GDP-4-dehydro-6-deoxy-D-mannose + H2O (R00888, EC 4.2.1.47). Catalysed by GDPmannose 4,6-dehydratase: gmd_1 (LMORI2_02600), gmd_2 (LMORI2_12100).
D-Mannose 1-phosphate <=> GDP-mannose. GTP + D-Mannose 1-phosphate <=> Diphosphate + GDP-mannose (R00885, EC 2.7.7.13). Catalysed by mannose-1-phosphate guanylyltransferase / mannose-6-phosphate isomerase: xanB_1 (LMORI2_02570), xanB_2 (LMORI2_02690).
D-Glucose 1-phosphate <=> UDP-glucose. UTP + D-Glucose 1-phosphate <=> Diphosphate + UDP-glucose (R00289, EC 2.7.7.9). Catalysed by UTP--glucose-1-phosphate uridylyltransferase: galU-1 (LMORI2_19690).
N-Acetyl-alpha-D-glucosamine 1-phosphate => UDP-N-acetyl-alpha-D-glucosamine. UTP + N-Acetyl-alpha-D-glucosamine 1-phosphate <=> Diphosphate + UDP-N-acetyl-alpha-D-glucosamine (R00416, EC 2.7.7.23). Catalysed by bifunctional UDP-N-acetylglucosamine pyrophosphorylase / glucosamine-1-phosphate N-acetyltransferase: glmU (LMORI2_03150).

[Modules complete in this genome]
CMP-KDO biosynthesis, ribulose-5P => CMP-KDO (M00063)
ADP-LDmanHep biosynthesis, sedoheptulose-7P => ADP-LDmanHep (M00064)
dTDP-L-Rha biosynthesis, Glc-1P => dTDP-L-Rha (M00793)
